One subsystem of 747.973 (emmamglass/PATHGENN), a genome-scale metabolic model of Pasteurella multocida: 6 reactions and 1 gene.
The model file names no subsystems; reactions are grouped by the subsystem or pathway that their identifiers have in BiGG, VMH, KEGG or MetaCyc, so a group may be only a fragment of its pathway.

reaction | equation | compartment | EC | gene rule | PMID
2-(2'-methylthio)ethylmalate hydroxymutase | 2-(2'-Methylthio)ethylmalate <-> 3-(2'-Methylthio)ethylmalate | cytosol | 5.4.4.- | pdag:4362423_00118 | -
2-(3'-methylthio)heptylmalate hydroxymutase | 2-(7'-Methylthio)heptylmalate <-> 3-(7'-Methylthio)heptylmalate | cytosol | 5.4.4.- | pdag:4362423_00118 | -
2-(3'-methylthio)butylmalate hydroxymutase | 2-(4'-Methylthio)butylmalate <-> 3-(4'-Methylthio)butylmalate | cytosol | 5.4.4.- | pdag:4362423_00118 | -
2-(3'-methylthio)pentylmalate hydroxymutase | 2-(5'-Methylthio)pentylmalate <-> 3-(5'-Methylthio)pentylmalate | cytosol | 5.4.4.- | pdag:4362423_00118 | -
2-(3'-methylthio)hexylmalate hydroxymutase | 2-(6'-Methylthio)hexylmalate <-> 3-(6'-Methylthio)hexylmalate | cytosol | 5.4.4.- | pdag:4362423_00118 | -
2-(3'-methylthio)propylmalate hydroxymutase | 2-(3'-Methylthio)propylmalate <-> 3-(3'-Methylthio)propylmalate | cytosol | 5.4.4.- | pdag:4362423_00118 | -

Subsystem: Glucosinolate biosynthesis